The Consensus Genome-Scale Metabolic Model of Yeast (hongzhonglu/digital_cell_course): Histidine metabolism
Organism: Saccharomyces cerevisiae S288C
10 reactions and 7 genes.

1. ATP phosphoribosyltransferase (r_0225), EC 2.4.2.17
   ATP + PRPP → 5-phosphoribosyl-ATP + diphosphate  (cytoplasm)
   Genes: HIS1 [YER055C]

2. phosphoribosyl-ATP pyrophosphatase (r_0910), EC 1.1.1.23, 3.5.4.19, 3.6.1.31
   5-phosphoribosyl-ATP + H2O → 1-(5-phosphoribosyl)-5'-AMP + diphosphate + H+  (cytoplasm)
   Genes: HIS4 [YCL030C]

3. phosphoribosyl-AMP cyclohydrolase (r_0909), EC 1.1.1.23, 3.5.4.19, 3.6.1.31
   1-(5-phosphoribosyl)-5'-AMP + H2O → 1-(5-phospho-D-ribosyl)-5-[(5-phospho-D-ribosylamino)methylideneamino]imidazole-4-carboxamide  (cytoplasm)
   Genes: HIS4 [YCL030C]
   Evidence: PMID 7049842

4. 1-(5-phosphoribosyl)-5-[(5-phosphoribosylamino)methylideneamino)imidazole-4-carboxamide isomerase (r_0007), EC 5.3.1.16
   1-(5-phospho-D-ribosyl)-5-[(5-phospho-D-ribosylamino)methylideneamino]imidazole-4-carboxamide → 5-[(5-phospho-1-deoxy-D-ribulos-1-ylamino)methylideneamino]-1-(5-phospho-D-ribosyl)imidazole-4-carboxamide  (cytoplasm)
   Genes: HIS6 [YIL020C]

5. Imidazole-glycerol-3-phosphate synthase (r_0563), EC 2.4.2.-, 4.1.3.-
   5-[(5-phospho-1-deoxy-D-ribulos-1-ylamino)methylideneamino]-1-(5-phospho-D-ribosyl)imidazole-4-carboxamide + L-glutamine → AICAR + D-erythro-1-(imidazol-4-yl)glycerol 3-phosphate + H+ + L-glutamate  (cytoplasm)
   Genes: HIS7 [YBR248C]

6. imidazoleglycerol-phosphate dehydratase (r_0564), EC 4.2.1.19
   D-erythro-1-(imidazol-4-yl)glycerol 3-phosphate → 3-(imidazol-4-yl)-2-oxopropyl dihydrogen phosphate + H2O  (cytoplasm)
   Genes: HIS3 [YOR202W]

7. histidinol-phosphate transaminase (r_0538), EC 2.6.1.9
   3-(imidazol-4-yl)-2-oxopropyl dihydrogen phosphate + L-glutamate → 2-oxoglutarate + L-histidinol phosphate  (cytoplasm)
   Genes: HIS5 [YIL116W]

8. histidinol-phosphatase (r_0537), EC 3.1.3.15
   H2O + L-histidinol phosphate → L-histidinol + phosphate  (cytoplasm)
   Genes: HIS2 [YFR025C]

9. histidinol dehydrogenase (r_0536), EC 1.1.1.23, 3.5.4.19, 3.6.1.31
   H2O + L-histidinol + 2 NAD → 3 H+ + L-histidine + 2 NADH  (cytoplasm)
   Genes: HIS4 [YCL030C]

10. raffinose invertase (r_4042)
   H2O + raffinose → D-fructose + melibiose  (extracellular)
   Evidence: PMID 4967422
   Note: model.S(612,2007) curated (PR #222)